KBase model GCF_000964565.1: Arginine and proline metabolism
Organism: Yersinia ruckeri
25 reactions and 23 genes.
The model file names no subsystems; reactions are grouped by the subsystem or pathway that their identifiers have in BiGG, VMH, KEGG or MetaCyc, so a group may be only a fragment of its pathway.

reaction | equation | compartment | EC | gene rule | PMID
rxn09265_c0: Spermidine acetyltransferase (N8) | Acetyl-CoA + Spermidine -> CoA + H+ + N8-Acetylspermidine | cytosol | 2.3.1.57 | UGYR_RS05585 | -
rxn00395_c0: L-Arginine iminohydrolase | H2O + L-Arginine -> NH3 + Citrulline | cytosol | 3.5.3.6 | UGYR_RS03325 | -
rxn09188_c0: Proline dehydrogenase | FAD + L-Proline <-> FADH2 + 1-Pyrroline-5-carboxylate | cytosol | 1.5.99.8 | UGYR_RS03505 | -
rxn00931_c0: L-Proline:NADP+ 5-oxidoreductase | NADP + L-Proline <-> NADPH + 2 H+ + 1-Pyrroline-5-carboxylate | cytosol | 1.5.1.2 | UGYR_RS07270 | -
rxn00929_c0: L-Proline:NAD+ 5-oxidoreductase | NAD + L-Proline <-> NADH + 2 H+ + 1-Pyrroline-5-carboxylate | cytosol | 1.5.1.2 | UGYR_RS07270 | -
rxn01637_c0: N2-Acetyl-L-ornithine:2-oxoglutarate aminotransferase | 2-Oxoglutarate + N-Acetylornithine <-> L-Glutamate + 2-Acetamido-5-oxopentanoate | cytosol | 2.6.1.11 | UGYR_RS11170 | -
rxn02944_c0: N2-succinyl-L-ornithine:2-oxoglutarate 5-aminotransferase | 2-Oxoglutarate + N2-Succinyl-L-ornithine <-> L-Glutamate + N-Succinyl-L-glutamate 5-semialdehyde | cytosol | 2.6.1.13, 2.6.1.81 | UGYR_RS00565 | -
rxn00179_c0: ATP:L-glutamate 5-phosphotransferase | ATP + L-Glutamate <-> ADP + L-Glutamyl 5-phosphate | cytosol | 2.7.2.11 | UGYR_RS14235 | -
rxn02373_c0: L-glutamate-5-semialdehyde:NADP+ 5-oxidoreductase (phosphorylating) | NADPH + H+ + L-Glutamyl 5-phosphate -> NADP + Phosphate + L-Glutamate5-semialdehyde | cytosol | 1.2.1.41 | UGYR_RS14240 | -
rxn02374_c0: L-glutamate 5-semialdehyde dehydratase (spontaneous) | L-Glutamate5-semialdehyde -> H2O + H+ + 1-Pyrroline-5-carboxylate | cytosol | - | - | -
rxn00183_c0: L-Glutamate 5-semialdehyde:NAD+ oxidoreductase | H2O + NAD + L-Glutamate5-semialdehyde -> NADH + L-Glutamate + 2 H+ | cytosol | 1.2.1.88, 1.5.1.12 | UGYR_RS03505 | -
rxn00192_c0: Acetyl-CoA:L-glutamate N-acetyltransferase | Acetyl-CoA + L-Glutamate -> CoA + H+ + N-Acetyl-L-glutamate | cytosol | 2.3.1.1 | UGYR_RS06825 | -
rxn01917_c0: ATP:N-acetyl-L-glutamate 5-phosphotransferase | ATP + N-Acetyl-L-glutamate <-> ADP + n-acetylglutamyl-phosphate | cytosol | 2.7.2.8 | UGYR_RS09635 | -
rxn02465_c0: N-acetyl-L-glutamate-5-semialdehyde:NADP+ 5-oxidoreductase (phosphrylating) | NADPH + H+ + n-acetylglutamyl-phosphate -> NADP + Phosphate + 2-Acetamido-5-oxopentanoate | cytosol | 1.2.1.38 | UGYR_RS09640 | -
rxn00291_c0: N-succinyl-L-glutamate amidohydrolase | H2O + N-Succinyl-L-glutamate <-> L-Glutamate + Succinate | cytosol | 3.5.1.96 | UGYR_RS00585 | -
rxn03422_c0: N-succinyl-L-glutamate 5-semialdehyde:NAD+ oxidoreductase | H2O + NAD + N-Succinyl-L-glutamate 5-semialdehyde -> NADH + 2 H+ + N-Succinyl-L-glutamate | cytosol | 1.2.1.-, 1.2.1.71 | UGYR_RS00575 | -
rxn00405_c0: L-arginine carboxy-lyase (agmatine-forming) | L-Arginine + H+ -> CO2 + Agmatine | cytosol | 4.1.1.19 | UGYR_RS15905 or UGYR_RS07195 | -
rxn01029_c0: Agmatine iminohydrolase | H2O + Agmatine -> NH3 + N-Carbamoylputrescine | cytosol | 3.5.3.12 | UGYR_RS07255 | -
rxn00601_c0: succinyl-CoA:L-arginine N2-succinyltransferase | L-Arginine + Succinyl-CoA -> CoA + H+ + N2-Succinyl-L-arginine | cytosol | 2.3.1.109 | UGYR_RS00570 | -
rxn02927_c0: N2-succinyl-L-arginine iminohydrolase (decarboxylating) | 2 H2O + 2 H+ + N2-Succinyl-L-arginine -> CO2 + 2 NH3 + N2-Succinyl-L-ornithine | cytosol | 2.6.1.69, 3.5.3.23 | UGYR_RS00580 | -
rxn00469_c0: N2-Acetyl-L-ornithine amidohydrolase | H2O + N-Acetylornithine <-> Acetate + Ornithine | cytosol | 3.5.1.14, 3.5.1.16 | UGYR_RS09645 | -
rxn00470_c0: L-ornithine carboxy-lyase (putrescine-forming) | Ornithine + H+ -> CO2 + Putrescine | cytosol | 4.1.1.17 | UGYR_RS12150 | -
rxn01019_c0: Carbamoyl-phosphate:L-ornithine carbamoyltransferase | Ornithine + Carbamoylphosphate -> Phosphate + H+ + Citrulline | cytosol | 2.1.3.3 | UGYR_RS12225 | -
rxn02359_c0: trans-4-Hydroxy-L-proline:(acceptor) oxidoreductase | FAD + trans-4-Hydroxy-L-proline <-> FADH2 + 3-Hydroxy-L-1-pyrroline-5-carboxylate | cytosol | 1.5.-.- | UGYR_RS03505 | -
rxn00002_c0: Urea-1-carboxylate amidohydrolase | H2O + 3 H+ + Allophanate -> 2 CO2 + 2 NH3 | cytosol | 3.5.1.54 | UGYR_RS15435 and UGYR_RS15440 | -

Genes: UGYR_RS00565, UGYR_RS14235, UGYR_RS06825, UGYR_RS12150, UGYR_RS05585, UGYR_RS03325, UGYR_RS03505, UGYR_RS11170, UGYR_RS15905, UGYR_RS07195, UGYR_RS00570, UGYR_RS09635, UGYR_RS07270, UGYR_RS00575, UGYR_RS09645, UGYR_RS00585, UGYR_RS00580, UGYR_RS14240, UGYR_RS09640, UGYR_RS15435, UGYR_RS15440, UGYR_RS07255, UGYR_RS12225